AGORA2 Staphylococcus aureus M0602: Ubiquinone and other terpenoid-quinone biosynthesis
Organism: Staphylococcus aureus M0602
24 reactions and 12 genes.

- 4-hydroxybenzoate + all-trans-Octaprenyl diphosphate => 3-Octaprenyl-4-hydroxybenzoate + Diphosphate in the cytosol. Hydroxybenzoate octaprenyltransferase (EC 2.5.1.39), no gene assigned.
- 3-Octaprenyl-4-hydroxybenzoate + H+ => 2-Octaprenylphenol + CO2 in the cytosol. Octaprenyl-hydroxybenzoate decarboxylase (EC 4.1.1.-), no gene assigned.
- 2-Octaprenylphenol + 2 ATP + 3 H2O + NAD+ => 2-Octaprenyl-6-hydroxyphenol + 2 ADP + 3 H+ + NADH + 2 phosphate in the cytosol. 2-Octaprenylphenol hydroxylase (anaerobic), no gene assigned.
- 2-Octaprenyl-6-hydroxyphenol + S-Adenosyl-L-methionine => 2-Octaprenyl-6-methoxyphenol + S-Adenosyl-L-homocysteine + H+ in the cytosol. 2-octaprenyl-6-hydroxyphenol methylase (EC 2.1.1.222, 2.1.1.64), no gene assigned.
- 2-Octaprenyl-6-methoxyphenol + 2 ATP + 3 H2O + NAD+ => 2-Octaprenyl-6-methoxy-1,4-benzoquinol + 2 ADP + 3 H+ + NADH + 2 phosphate in the cytosol. 2-octaprenyl-6-methoxyphenol hydroxylase (anaerobic) (EC 1.14.13.-), no gene assigned.
- 2-Octaprenyl-6-methoxy-1,4-benzoquinol + S-Adenosyl-L-methionine => 2-Octaprenyl-3-methyl-6-methoxy- 1,4-benzoquinol + S-Adenosyl-L-homocysteine + H+ in the cytosol. 2-Octaprenyl-6-methoxy-benzoquinol methylase (EC 2.1.1.201), no gene assigned.
- 2-Octaprenyl-3-methyl-6-methoxy- 1,4-benzoquinol + 2 ATP + 3 H2O + NAD+ => 2-Octaprenyl-3-methyl-5-hydroxy-6-methoxy-1,4-benzoquinol + 2 ADP + 3 H+ + NADH + 2 phosphate in the cytosol. 2-Octaprenyl-3-methyl-6-methoxy-1,4-benzoquinol hydroxylase (anaerobic) (EC 1.14.13.-), no gene assigned.
- 2-Octaprenyl-3-methyl-5-hydroxy-6-methoxy-1,4-benzoquinol + S-Adenosyl-L-methionine => S-Adenosyl-L-homocysteine + H+ + Ubiquinol-8 in the cytosol. 3-Dimethylubiquinonol 3-methyltransferase (EC 2.1.1.64), no gene assigned.
- S-Adenosyl-L-homocysteine + Menaquinol 7 + NADP+ => 2-Demethylmenaquinone 7 + S-Adenosyl-L-methionine + NADPH in the cytosol. S-adenosylmethione,2-demthylmenaquinone methyltransferase (menaquinone 7), no gene assigned.
- 2-Demethylmenaquinone 7 + CO2 + NADH + Diphosphate => 1,4-Dihydroxy-2-naphthoate + all-trans-Heptaprenyl diphosphate + NAD+ in the cytosol. 1,4-dihydroxy-2-naphthoate polyprenyltransferase (EC 2.5.1.74), no gene assigned.
- 1,4-Dihydroxy-2-naphthoate + all-trans-Octaprenyl diphosphate => 2-Demethylmenaquinone 8 + CO2 + H+ + Diphosphate in the cytosol. 1,4-dihydroxy-2-naphthoate octaprenyltransferase, encoded by 1158689.3.451.peg.
- 2-Demethylmenaquinone 8 + S-Adenosyl-L-methionine <=> S-Adenosyl-L-homocysteine + H+ + Menaquinone 8 in the cytosol. S-adenosylmethione:2-demthylmenaquinone methyltransferase (menaquinone 8), encoded by 1158689.3.992.peg or 1158689.3.2518.peg.
- 1,4-Dihydroxy-2-naphthoate + H+ + all-trans-Octaprenyl diphosphate => 2-Demethylmenaquinol 8 + CO2 + Diphosphate in the cytosol. 1,4-dihydroxy-2-naphthoate octaprenyltransferase (EC 2.5.1.74), no gene assigned.
- 2-Demethylmenaquinol 8 + S-Adenosyl-L-methionine => S-Adenosyl-L-homocysteine + H+ + Menaquinol 8 in the cytosol. S-adenosylmethione:2-demthylmenaquinole methyltransferase (menaquinone 8) (EC 2.1.1.163), no gene assigned.
- 2-Oxoglutarate + H+ + Isochorismate <=> 2-Succinyl-6-hydroxy-2,4-cyclohexadiene-1-carboxylate + CO2 + Pyruvate in the cytosol. 2 succinyl 6 hydroxy 2 4 cyclohexadiene 1 carboxylate synthase (EC 4.2.99.20, 2.2.1.9), no gene assigned.
- 2-Succinyl-6-hydroxy-2,4-cyclohexadiene-1-carboxylate => H2O + o-Succinylbenzoate in the cytosol. O-succinylbenzoate-CoA synthase (EC 4.2.1.-), encoded by 1158689.3.1371.peg.
- ATP + CoA + o-Succinylbenzoate => AMP + Diphosphate + O-Succinylbenzoyl-CoA in the cytosol. o-succinylbenzoate-CoA ligase (EC 6.2.1.26), encoded by 1158689.3.1372.peg.
- H+ + O-Succinylbenzoyl-CoA => 1,4-Dihydroxy-2-naphthoyl-CoA + H2O in the cytosol. 1,4-dihydroxy-2-naphthoyl-CoA synthase, encoded by U31_RS06370.
- 1,4-Dihydroxy-2-naphthoyl-CoA + H2O => CoA + 1,4-Dihydroxy-2-naphthoate + H+ in the cytosol. 1,4-dihydroxy-2-naphthoyl-CoA hydrolase, encoded by 1158689.3.356.peg.
- O-Succinylbenzoyl-CoA => CoA + 1,4-Dihydroxy-2-naphthoate in the cytosol. naphthoate synthase (EC 4.1.3.36), encoded by 1158689.3.455.peg.
- 4-hydroxybenzoate + Pyruvate <=> chorismate in the cytosol. 4-hydroxybenzoate:pyruvate ligase, reversible, no gene assigned.
- chorismate <=> Isochorismate in the cytosol. isochorismate synthase (EC 5.4.99.6), encoded by 1158689.3.452.peg.
- 2-Oxoglutarate + H+ + Isochorismate => 2-Succinyl-5-enolpyruvyl-6-hydroxy-3-cyclohexene-1-carboxylate + CO2 in the cytosol. 2-succinyl-5-enolpyruvyl-6-hydroxy-3-cyclohexene-1-carboxylic-acid synthase (EC 2.2.1.9), encoded by 1158689.3.453.peg.
- 2-Succinyl-5-enolpyruvyl-6-hydroxy-3-cyclohexene-1-carboxylate => 2-Succinyl-6-hydroxy-2,4-cyclohexadiene-1-carboxylate + Pyruvate in the cytosol. 2-succinyl-6-hydroxy-2,4-cyclohexadiene-1-carboxylate synthase (EC 4.2.99.20), encoded by 1158689.3.454.peg or 1158689.3.856.peg.

Genes: 1158689.3.992.peg, 1158689.3.2518.peg, 1158689.3.451.peg, U31_RS06370, 1158689.3.452.peg, 1158689.3.356.peg, 1158689.3.455.peg, 1158689.3.453.peg, 1158689.3.454.peg, 1158689.3.856.peg, 1158689.3.1372.peg, 1158689.3.1371.peg